One subsystem of Path2Models BMID000000140672, a genome-scale metabolic model of Truepera radiovictrix (strain DSM 17093 / CIP 108686 / LMG 22925 / RQ-24): 5 reactions and 9 genes.
The model assigns no subsystems; reactions are grouped by the KEGG pathway of their KEGG reaction, so a group may be only a fragment of its pathway. Arrows are two-way because the pipeline did not curate directions.

1. R03898, EC 4.2.1.35
   H2O + citraconate(2-) <=> D-erythro-3-methylmalate(2-)  (intracellular)
   Genes: Trad_2205 or Trad_2206

2. (2R,3S)-3-methylmalate:NAD+ oxidoreductase, EC 1.1.1.85, 1.1.1.n5
   NADH(2-) + CO(2) + 2-oxobutanoate <=> D-erythro-3-methylmalate(2-) + NAD(+)  (intracellular)
   Genes: Trad_2208

3. (R)-2-Methylmalate hydro-lyase, EC 4.2.1.35
   H2O + citraconate(2-) <=> D-citramalate(2-)  (intracellular)
   Genes: Trad_2205 or Trad_2206

4. pyruvate:pyruvate acetaldehydetransferase (decarboxylating), EC 2.2.1.6, 4.1.3.18
   H(+) + 2 pyruvate <=> CO(2) + 2-acetyllactate  (intracellular)
   Genes: Trad_0204 or Trad_0205 or MetaCyc_GH4M_213_MONOMER or MetaCyc_GH4M_212_MONOMER

5. Itaconate:CoA ligase (ADP-forming), EC 6.2.1.5
   CoA + itaconate(2-) + ATP <=> itaconyl-CoA(5-) + ADP + phosphate  (intracellular)
   Genes: Trad_1258 or Trad_1259

Subsystem: C5-Branched dibasic acid metabolism